One subsystem of AGORA2 Staphylococcus epidermidis VCU120, a genome-scale metabolic model of Staphylococcus epidermidis VCU120, version 2.01: 29 reactions and 51 genes.

1. aldehyde dehydrogenase (aminoacetaldehyde, nad[c]), EC 1.2.1.3
   Aminoacetaldehyde + Water + Nicotinamide adenine dinucleotide <=> Glycine + 2 proton + Nicotinamide adenine dinucleotide - reduced  (cytosol)
   Genes: WP_002487894.1 or WP_002487892.1 or SEVCU120_RS02725 or EQW00_RS04095

2. Acyl-CoA hydrolase
   Acyl coenzyme A + Water <=> R total + Coenzyme A + 2 proton  (cytosol)
   Genes: SEVCU120_RS04660

3. acetoin dehydrogenase, EC 1.1.1.5
   (R)-Acetoin + Nicotinamide adenine dinucleotide => Diacetyl + proton + Nicotinamide adenine dinucleotide - reduced  (cytosol)
   Genes: SEVCU120_RS07180

4. (R)-Acetoin racemase
   (R)-Acetoin <=> (S)-Acetoin  (cytosol)
   Genes: SEVCU120_RS08995 or rpe

5. 2-Oxogluterate synthase, EC 1.2.4.2, 1.8.1.4, 2.3.1.61
   Carbon dioxide + Nicotinamide adenine dinucleotide - reduced + Succinyl-CoA => 2-Oxoglutarate + Coenzyme A + Nicotinamide adenine dinucleotide  (cytosol)
   Genes: SEVCU120_RS10705 or SEVCU120_RS10710

6. alcohol dehydrogenase (glycerol), EC 1.1.1.1
   D-Glyceraldehyde + proton + Nicotinamide adenine dinucleotide - reduced <=> Glycerol + Nicotinamide adenine dinucleotide  (cytosol)
   Genes: WP_000857159.1 or SEVCU120_RS00560 or WP_002484496.1 or WP_001829310.1 or SEVCU120_RS00750 or SEVCU120_RS04110

7. Dihydroxyacetone phosphotransferase, EC 2.7.1.121
   glycerone + Phosphoenolpyruvate => Dihydroxyacetone phosphate + Pyruvate  (cytosol)
   Genes: SEVCU120_RS06340 or SEVCU120_RS06340 or SEVCU120_RS06345 or SEVCU120_RS06350

8. 2-aceto-2-hydroxybutanoate synthase, EC 2.2.1.6
   2-Oxobutanoate + proton + Pyruvate => (S)-2-Aceto-2-hydroxybutanoate + Carbon dioxide  (cytosol)
   Genes: EQW00_RS04440 or alsS

9. D-Lactate Dehydrogenase, EC 1.1.1.28
   D-lactate + Nicotinamide adenine dinucleotide <=> proton + Nicotinamide adenine dinucleotide - reduced + Pyruvate  (cytosol)
   Genes: (SEVCU120_RS02205 or SEVCU120_RS10960) or (SEVCU120_RS02205 or SEVCU120_RS10960)

10. pyruvate formate lyase, EC 2.3.1.54
   Coenzyme A + Pyruvate => Acetyl-CoA + Formate  (cytosol)
   Genes: SEVCU120_RS06450 or SEVCU120_RS06445

11. acetaldehyde dehydrogenase (acetylating), EC 1.2.1.10
   Acetaldehyde + Coenzyme A + Nicotinamide adenine dinucleotide <=> Acetyl-CoA + proton + Nicotinamide adenine dinucleotide - reduced  (cytosol)
   Genes: SEVCU120_RS00560

12. Acetyl-CoA:carbon-dioxide ligase (ADP-forming), EC 6.4.1.2
   Acetyl-CoA + Carboxybiotin-carboxyl-carrier protein => Holocarboxylase (biotin covalent bound to Lys residue of apoC) + Malonyl-CoA  (cytosol)
   Genes: SEVCU120_RS01520 and SEVCU120_RS01515

13. phosphotransacetylase, EC 2.3.1.8
   Acetyl-CoA + hydrogenphosphate <=> Acetyl phosphate + Coenzyme A  (cytosol)
   Genes: pta or SEVCU120_RS04190

14. acetate kinase, EC 2.7.2.1
   Acetate + ATP <=> Acetyl phosphate + ADP  (cytosol)
   Genes: EQW00_RS05755 or SEVCU120_RS01460

15. acylphosphatase (2), EC 3.6.1.7
   Acetyl phosphate + Water => Acetate + proton + hydrogenphosphate  (cytosol)
   Genes: SEVCU120_RS10755

16. Pyrophosphate:acetate phosphotransferase
   Acetate + Diphosphate => Acetyl phosphate + hydrogenphosphate  (cytosol)
   Genes: SEVCU120_RS06240 or SEVCU120_RS06380 or WP_002484654.1 or WP_000036757.1

17. pyruvate oxidase, EC 1.2.2.2
   Water + Pyruvate + Ubiquinone-8 => Acetate + Carbon dioxide + Ubiquinol-8  (cytosol)
   Genes: SEVCU120_RS11050 or SEVCU120_RS11050

18. pyruvate decarboxylase, EC 4.1.1.1
   proton + Pyruvate => Acetaldehyde + Carbon dioxide  (cytosol)
   Genes: (EQW00_RS01655 or SEVCU120_RS11580) or (EQW00_RS01655 or SEVCU120_RS11580)

19. pyruvate oxidase, EC 1.2.3.3
   proton + O2 + hydrogenphosphate + Pyruvate => Acetyl phosphate + Carbon dioxide + Hydrogen peroxide  (cytosol)
   Genes: EQW00_RS02175

20. Lactaldehyde Dehydrogenase, EC 1.2.1.22
   Water + (S)-lactaldehyde + Nicotinamide adenine dinucleotide => 2 proton + L-lactate + Nicotinamide adenine dinucleotide - reduced  (cytosol)
   Genes: SEVCU120_RS02195 or SEVCU120_RS02175

21. S lactate acetaldehyde lyase formate forming
   L-lactate => Acetaldehyde + Formate  (cytosol)
   Genes: SEVCU120_RS02650

22. L-Lactate dehydrogenase, irreversible
   2 Ferricytochrome c + L-lactate => 2 Ferrocytochrome C + 2 proton + Pyruvate  (cytosol)
   Genes: WP_002458662.1 or EQW00_RS01975 or SEVCU120_RS11300 or SEVCU120_RS11820

23. L-Lactate dehydrogenase (ubiquinone), EC 1.1.2.3
   L-lactate + Ubiquinone-8 => Pyruvate + Ubiquinol-8  (cytosol)
   Genes: SEVCU120_RS11820 or SEVCU120_RS11300 or EQW00_RS01975 or WP_002458662.1

24. L-Lactate dehydrogenase (menaquinone), EC 1.1.2.3
   L-lactate + Menaquinone 8 => Menaquinol 8 + Pyruvate  (cytosol)
   Genes: EQW00_RS01975 or SEVCU120_RS11300 or WP_002458662.1 or SEVCU120_RS11820

25. Malic Enzyme (NADP), EC 1.1.1.40
   L-malate + Nicotinamide adenine dinucleotide phosphate => Carbon dioxide + Nicotinamide adenine dinucleotide phosphate - reduced + Pyruvate  (cytosol)
   Genes: SEVCU120_RS01510

26. D-Lactate dehydrogenase irreversible, EC 1.1.2.4, 1.1.2.5
   2 Ferricytochrome c + D-lactate => 2 Ferrocytochrome C + 2 proton + Pyruvate  (cytosol)
   Genes: SEVCU120_RS02205 or SEVCU120_RS10960

27. Hydroxyacylglutathione Hydrolase, EC 3.1.2.6
   Water + (R)-S-lactoylglutathionate(1-) => Reduced glutathione + proton + D-lactate  (cytosol)
   Genes: SEVCU120_RS10105 or EQW00_RS06525

28. Lactoylglutathione Lyase, EC 4.4.1.5
   Reduced glutathione + methylglyoxal => (R)-S-lactoylglutathionate(1-)  (cytosol)
   Genes: EQW00_RS07195

29. D-lactate dehydrogenase, EC 1.1.2.4
   D-lactate + Ubiquinone-8 => Pyruvate + Ubiquinol-8  (cytosol)
   Genes: SEVCU120_RS02205 or SEVCU120_RS10960

Genes: WP_002487894.1, WP_002487892.1, SEVCU120_RS02725, EQW00_RS04095, SEVCU120_RS00560, SEVCU120_RS01520, SEVCU120_RS01515, EQW00_RS04440, alsS, EQW00_RS05755, SEVCU120_RS01460, SEVCU120_RS04660, SEVCU120_RS07180, SEVCU120_RS08995, rpe, SEVCU120_RS10755, SEVCU120_RS10705, SEVCU120_RS10710, WP_000857159.1, WP_002484496.1, WP_001829310.1, SEVCU120_RS00750, SEVCU120_RS04110, SEVCU120_RS06340, SEVCU120_RS06345, SEVCU120_RS06350, SEVCU120_RS02205, SEVCU120_RS10960, SEVCU120_RS10105, EQW00_RS06525, SEVCU120_RS02650, SEVCU120_RS02195, SEVCU120_RS02175, EQW00_RS07195, WP_002458662.1, EQW00_RS01975, SEVCU120_RS11300, SEVCU120_RS11820, SEVCU120_RS01510, SEVCU120_RS06450, SEVCU120_RS06445, SEVCU120_RS11050, SEVCU120_RS06240, SEVCU120_RS06380, WP_002484654.1, WP_000036757.1, pta, SEVCU120_RS04190, EQW00_RS01655, SEVCU120_RS11580, EQW00_RS02175

Subsystem: Pyruvate metabolism